Porphyrin metabolism - Leptospira interrogans serovar Linhai
KEGG pathway lis00860
Organism: Leptospira interrogans serovar Linhai (Prokaryotes > Bacteria > Spirochaetota > Leptospira)
Genes are placed on KEGG's reference pathway by orthology. The organism may not use every step.
Class: Metabolism > Metabolism of cofactors and vitamins

[Cobalamin biosynthesis, cobyrinate a,c-diamide => cobalamin (module M00122, complete in this genome)]
1. Cob(II)yrinate a,c diamide => Adenosyl cobyrinate a,c diamide. 2 ATP + 2 Cob(II)yrinate a,c diamide + [Reduced NADPH---hemoprotein reductase] <=> 2 Triphosphate + 2 Adenosyl cobyrinate a,c diamide + [Oxidized NADPH---hemoprotein reductase] (R12184, EC 2.5.1.17). Catalysed by cob(I)alamin adenosyltransferase: LIL_11654; cob(I)alamin adenosyltransferase: cobA (LIL_20136).
2. Adenosyl cobyrinate a,c diamide => Adenosyl cobyrinate hexaamide. Adenosyl cobyrinate a,c diamide + 4 L-Glutamine + 4 ATP + 4 H2O <=> Adenosyl cobyrinate hexaamide + 4 L-Glutamate + 4 Orthophosphate + 4 ADP (R05225, EC 6.3.5.10). Catalysed by adenosylcobyric acid synthase: cbiP (LIL_20132).
3. Adenosyl cobyrinate hexaamide => Adenosyl cobinamide. ATP + Adenosyl cobyrinate hexaamide + (R)-1-Aminopropan-2-ol <=> ADP + Orthophosphate + Adenosyl cobinamide (R07302, EC 6.3.1.10). Catalysed by adenosylcobinamide-phosphate synthase: cobD (LIL_20131).
4. Adenosyl cobinamide => Adenosyl cobinamide phosphate. Adenosyl cobinamide + ATP <=> Adenosyl cobinamide phosphate + ADP (R05221, EC 2.7.1.156). Catalysed by adenosylcobinamide kinase / adenosylcobinamide-phosphate guanylyltransferase: cobP (LIL_20133). Alternatively: Adenosyl cobinamide + GTP <=> Adenosyl cobinamide phosphate + GDP (R06558, EC 2.7.1.156). Catalysed by adenosylcobinamide kinase / adenosylcobinamide-phosphate guanylyltransferase: cobP.
  Alternative to steps 3-4: Adenosyl cobyrinate hexaamide => Adenosyl cobinamide phosphate. Adenosyl cobyrinate hexaamide + D-1-Aminopropan-2-ol O-phosphate + ATP <=> Adenosyl cobinamide phosphate + ADP + Orthophosphate (R06529, EC 6.3.1.10). Catalysed by adenosylcobinamide-phosphate synthase: cobD.
5. Adenosyl cobinamide phosphate => Adenosine-GDP-cobinamide. Adenosyl cobinamide phosphate + GTP <=> Adenosine-GDP-cobinamide + Diphosphate (R05222, EC 2.7.7.62). Catalysed by adenosylcobinamide kinase / adenosylcobinamide-phosphate guanylyltransferase: cobP.
6. New starting compound: Dimethylbenzimidazole => N1-(5-Phospho-alpha-D-ribosyl)-5,6-dimethylbenzimidazole. Nicotinate D-ribonucleotide + Dimethylbenzimidazole <=> Nicotinate + N1-(5-Phospho-alpha-D-ribosyl)-5,6-dimethylbenzimidazole + H+ (R04148, EC 2.4.2.21). Catalysed by nicotinate-nucleotide--dimethylbenzimidazole phosphoribosyltransferase: cobT (LIL_13459).
7. N1-(5-Phospho-alpha-D-ribosyl)-5,6-dimethylbenzimidazole => alpha-Ribazole. N1-(5-Phospho-alpha-D-ribosyl)-5,6-dimethylbenzimidazole + H2O <=> alpha-Ribazole + Orthophosphate (R04594, EC 3.1.3.73). Catalysed by alpha-ribazole phosphatase: gpmB (LIL_13461).
8. Adenosine-GDP-cobinamide + alpha-Ribazole => Cobamide coenzyme. Cobamide coenzyme + GMP <=> Adenosine-GDP-cobinamide + alpha-Ribazole (R05223, EC 2.7.8.26). Catalysed by adenosylcobinamide-GDP ribazoletransferase: cobS (LIL_13460).

[Cobalamin biosynthesis, anaerobic, uroporphyrinogen III => sirohydrochlorin => cobyrinate a,c-diamide (module M00924, partly present)]
1. Uroporphyrinogen III => Precorrin 2. 2 S-Adenosyl-L-methionine + Uroporphyrinogen III <=> 2 S-Adenosyl-L-homocysteine + Precorrin 2 (R03194, EC 2.1.1.107). Catalysed by uroporphyrin-III C-methyltransferase: cysG (LIL_13474).
2. Precorrin 2 => Sirohydrochlorin. Precorrin 2 + NAD+ <=> Sirohydrochlorin + NADH + H+ (R03947, EC 1.3.1.76). Catalysed by precorrin-2 dehydrogenase: LIL_13473.
3. Sirohydrochlorin => Cobalt-sirohydrochlorin. Sirohydrochlorin + Cobalt ion <=> Cobalt-sirohydrochlorin + 2 H+ (R05807, EC 4.99.1.3). Catalysed by sirohydrochlorin cobaltochelatase: cbiX (LIL_20146).
4. Cobalt-sirohydrochlorin => Cobalt-factor III. Cobalt-sirohydrochlorin + S-Adenosyl-L-methionine <=> Cobalt-factor III + S-Adenosyl-L-homocysteine (R05808, EC 2.1.1.151). Catalysed by precorrin-2/cobalt-factor-2 C20-methyltransferase: cobI (LIL_20140).
5. Cobalt-factor III => Cobalt-precorrin 4. S-Adenosyl-L-methionine + Cobalt-factor III + Reduced acceptor <=> S-Adenosyl-L-homocysteine + Cobalt-precorrin 4 + Acceptor (R11580, EC 2.1.1.272). Catalysed by precorrin-3B C17-methyltransferase / cobalt-factor III methyltransferase: cbiH (LIL_20138).
6. Cobalt-precorrin 4 => Cobalt-precorrin 5A. Cobalt-precorrin 4 + S-Adenosyl-L-methionine <=> Cobalt-precorrin 5A + S-Adenosyl-L-homocysteine (R05810, EC 2.1.1.271). Catalysed by precorrin-4/cobalt-precorrin-4 C11-methyltransferase: cbiF (LIL_20137).
7. Cobalt-precorrin 5A => Cobalt-precorrin 5B. Cobalt-precorrin 5A + H2O <=> Cobalt-precorrin 5B + Acetaldehyde (R07772, EC 3.7.1.12). Catalysed by cobalt-precorrin 5A hydrolase: cbiG (LIL_20139).
8. Cobalt-precorrin 5B => Cobalt-precorrin 6. Cobalt-precorrin 5B + S-Adenosyl-L-methionine <=> Cobalt-precorrin 6 + S-Adenosyl-L-homocysteine (R07773, EC 2.1.1.195). Catalysed by cobalt-precorrin-5B (C1)-methyltransferase: cbiD (LIL_20143).
9. Cobalt-precorrin 6 => Cobalt-dihydro-precorrin 6. Reaction R05812. No gene is listed for this step.
10. Cobalt-dihydro-precorrin 6 => Cobalt-precorrin 7. Cobalt-dihydro-precorrin 6 + S-Adenosyl-L-methionine <=> Cobalt-precorrin 7 + S-Adenosyl-L-homocysteine + CO2 (R07774, EC 2.1.1.196). Catalysed by precorrin-6B C5,15-methyltransferase / cobalt-precorrin-6B C5,C15-methyltransferase: cbiE (LIL_20141).
11. Cobalt-precorrin 7 => Cobalt-precorrin 8. Cobalt-precorrin 7 + S-Adenosyl-L-methionine <=> Cobalt-precorrin 8 + S-Adenosyl-L-homocysteine (R07775, EC 2.1.1.289). Catalysed by precorrin-6B C5,15-methyltransferase / cobalt-precorrin-6B C5,C15-methyltransferase: cbiE.
12. Cobalt-precorrin 8 <=> Cobyrinate (R05814, EC 5.4.99.60). Catalysed by precorrin-8X/cobalt-precorrin-8 methylmutase: cbiC (LIL_20142).
13. Cobyrinate => Cob(II)yrinate a,c diamide. Cobyrinate + 2 L-Glutamine + 2 ATP + 2 H2O <=> Cob(II)yrinate a,c diamide + 2 L-Glutamate + 2 ADP + 2 Orthophosphate (R05815, EC 6.3.5.11). Catalysed by cobyrinic acid a,c-diamide synthase: cbiA (LIL_20135).

[Heme biosynthesis, plants and bacteria, glutamate => heme (module M00121, partly present)]
1. L-Glutamate => L-Glutamyl-tRNA(Glu). Reaction R05578. No gene is listed for this step.
2. L-Glutamyl-tRNA(Glu) => (S)-4-Amino-5-oxopentanoate. L-Glutamyl-tRNA(Glu) + NADPH + H+ <=> (S)-4-Amino-5-oxopentanoate + tRNA(Glu) + NADP+ (R04109, EC 1.2.1.70). Catalysed by glutamyl-tRNA reductase: hemA (LIL_20007).
3. (S)-4-Amino-5-oxopentanoate => 5-Aminolevulinate. 5-Aminolevulinate <=> (S)-4-Amino-5-oxopentanoate (R02272, EC 5.4.3.8). Catalysed by glutamate-1-semialdehyde 2,1-aminomutase: bioA2 (LIL_12299), hemL (LIL_20010), argD1 (LIL_11808).
4. 5-Aminolevulinate => Porphobilinogen. 2 5-Aminolevulinate <=> Porphobilinogen + 2 H2O (R00036, EC 4.2.1.24). Catalysed by porphobilinogen synthase: hemB (LIL_20009).
5. Porphobilinogen => Hydroxymethylbilane. 4 Porphobilinogen + H2O <=> Hydroxymethylbilane + 4 Ammonia (R00084, EC 2.5.1.61). Catalysed by hydroxymethylbilane synthase: hemC (LIL_20008).
6. Hydroxymethylbilane => Uroporphyrinogen III. Reaction R03165. No gene is listed for this step.
7. Uroporphyrinogen III => Coproporphyrinogen III. Uroporphyrinogen III <=> Coproporphyrinogen III + 4 CO2 (R03197, EC 4.1.1.37). Catalysed by uroporphyrinogen decarboxylase: hemE (LIL_20013).
8. Coproporphyrinogen III => Protoporphyrinogen IX. Coproporphyrinogen III + 2 S-Adenosyl-L-methionine <=> Protoporphyrinogen IX + 2 CO2 + 2 L-Methionine + 2 5'-Deoxyadenosine (R06895, EC 1.3.98.3). Catalysed by oxygen-independent coproporphyrinogen III oxidase: hemF (LIL_20014).
9. Protoporphyrinogen IX => Protoporphyrin. Protoporphyrinogen IX + 3 Oxygen <=> Protoporphyrin + 3 Hydrogen peroxide (R03222, EC 1.3.3.4). Catalysed by protoporphyrinogen/coproporphyrinogen III oxidase: hemG (LIL_20016).
10. Protoporphyrin => Heme. Protoporphyrin + Fe2+ <=> Heme + 2 H+ (R00310, EC 4.98.1.1). Catalysed by protoporphyrin/coproporphyrin ferrochelatase: hemH (LIL_20018).

[Heme biosynthesis, bacteria, glutamyl-tRNA => coproporphyrin III => heme (module M00926, partly present)]
1. L-Glutamyl-tRNA(Glu) => (S)-4-Amino-5-oxopentanoate. Reaction R04109 (hemA), as in step 2 of module M00121.
2. (S)-4-Amino-5-oxopentanoate => 5-Aminolevulinate. Reaction R02272 (bioA2, hemL, argD1), as in step 3 of module M00121.
3. 5-Aminolevulinate => Porphobilinogen. Reaction R00036 (hemB), as in step 4 of module M00121.
4. Porphobilinogen => Hydroxymethylbilane. Reaction R00084 (hemC), as in step 5 of module M00121.
5. Hydroxymethylbilane => Uroporphyrinogen III. Reaction R03165. No gene is listed for this step.
6. Uroporphyrinogen III => Coproporphyrinogen III. Reaction R03197 (hemE), as in step 7 of module M00121.
7. Coproporphyrinogen III => Coproporphyrin III. Coproporphyrinogen III + 3 Oxygen <=> Coproporphyrin III + 3 Hydrogen peroxide (R04178, EC 1.3.3.15). Catalysed by protoporphyrinogen/coproporphyrinogen III oxidase: hemG.
8. Coproporphyrin III => Fe-coproporphyrin III. Fe-coproporphyrin III + 2 H+ <=> Coproporphyrin III + Fe2+ (R11329, EC 4.99.1.9). Catalysed by protoporphyrin/coproporphyrin ferrochelatase: hemH.
9. Fe-coproporphyrin III => Heme. Reaction R11522. No gene is listed for this step.

[Cobalamin biosynthesis, aerobic, uroporphyrinogen III => precorrin 2 => cobyrinate a,c-diamide (module M00925, partly present)]
1. Uroporphyrinogen III => Precorrin 2. Reaction R03194 (cysG), as in step 1 of module M00924.
2. Precorrin 2 => Precorrin 3A. S-Adenosyl-L-methionine + Precorrin 2 <=> S-Adenosyl-L-homocysteine + Precorrin 3A + H+ (R03948, EC 2.1.1.130). Catalysed by precorrin-2/cobalt-factor-2 C20-methyltransferase: cobI.
3. Precorrin 3A => Precorrin 3B. Reaction R05217. No gene is listed for this step.
4. Precorrin 3B => Precorrin 4. S-Adenosyl-L-methionine + Precorrin 3B <=> S-Adenosyl-L-homocysteine + Precorrin 4 (R05180, EC 2.1.1.131). Catalysed by precorrin-3B C17-methyltransferase / cobalt-factor III methyltransferase: cbiH.
5. Precorrin 4 => Precorrin 5. S-Adenosyl-L-methionine + Precorrin 4 <=> S-Adenosyl-L-homocysteine + Precorrin 5 (R05181, EC 2.1.1.133). Catalysed by precorrin-4/cobalt-precorrin-4 C11-methyltransferase: cbiF.
6. Precorrin 5 => Precorrin 6X. Reaction R05219. No gene is listed for this step.
7. Precorrin 6X => Precorrin 6Y. Reaction R05150. No gene is listed for this step.
8. Precorrin 6Y => Precorrin 8X. 2 S-Adenosyl-L-methionine + Precorrin 6Y <=> 2 S-Adenosyl-L-homocysteine + Precorrin 8X + CO2 (R05149, EC 2.1.1.132). Catalysed by precorrin-6B C5,15-methyltransferase / cobalt-precorrin-6B C5,C15-methyltransferase: cbiE.
9. Precorrin 8X <=> Hydrogenobyrinate (R05177, EC 5.4.99.61). Catalysed by precorrin-8X/cobalt-precorrin-8 methylmutase: cbiC.
10. Hydrogenobyrinate => Hydrogenobyrinate a,c diamide. Hydrogenobyrinate + 2 L-Glutamine + 2 ATP + 2 H2O <=> Hydrogenobyrinate a,c diamide + 2 Orthophosphate + 2 L-Glutamate + 2 ADP (R05224, EC 6.3.5.9). Catalysed by cobyrinic acid a,c-diamide synthase: cbiA.
11. Hydrogenobyrinate a,c diamide => Cob(II)yrinate a,c diamide. Reaction R05227. No gene is listed for this step.

[Further reactions]
  Cob(I)yrinate a,c diamide => Adenosyl cobyrinate a,c diamide. Cob(I)yrinate a,c diamide + ATP <=> Adenosyl cobyrinate a,c diamide + Triphosphate (R05220, EC 2.5.1.17). Catalysed by cob(I)alamin adenosyltransferase: LIL_11654; cob(I)alamin adenosyltransferase: cobA.
  Uroporphyrinogen I => Coproporphyrinogen I. Uroporphyrinogen I <=> Coproporphyrinogen I + 4 CO2 (R04972, EC 4.1.1.37). Catalysed by uroporphyrinogen decarboxylase: hemE.
  Fe2+ => Fe3+. Oxygen + 4 Fe2+ + 4 H+ <=> 4 Fe3+ + 2 H2O (R00078, EC 1.16.3.1). Catalysed by bacterioferritin: bfr (LIL_11434).
  Heme => Heme O. Heme + H2O + trans,trans-Farnesyl diphosphate <=> Heme O + Diphosphate (R07411, EC 2.5.1.141). Catalysed by heme o synthase: cyoE (LIL_10205).
  Heme O => Heme A. Heme O + H2O + 2 Acceptor <=> Heme A + 2 Reduced acceptor (R07412, EC 1.17.99.9). Catalysed by heme a synthase: ctaA (LIL_10206).
  Heme => Biliverdin + Fe2+. Heme + 6 Reduced ferredoxin + 3 Oxygen + 6 H+ <=> Biliverdin + Fe2+ + CO + 6 Oxidized ferredoxin + 3 H2O (R11579, EC 1.14.15.20). Catalysed by heme oxygenase (biliverdin-producing, ferredoxin): LIL_20159.
  Cob(I)alamin => Cobamide coenzyme. ATP + Cob(I)alamin <=> Triphosphate + Cobamide coenzyme (R01492, EC 2.5.1.17). Catalysed by cob(I)alamin adenosyltransferase: LIL_11654; cob(I)alamin adenosyltransferase: cobA.
  Cobinamide => Adenosyl cobinamide. ATP + Cobinamide <=> Triphosphate + Adenosyl cobinamide (R07268, EC 2.5.1.17). Catalysed by cob(I)alamin adenosyltransferase: LIL_11654; cob(I)alamin adenosyltransferase: cobA.

[Modules complete in this genome]
  Cobalamin biosynthesis, cobyrinate a,c-diamide => cobalamin (M00122)
